# Microbial metabolism in diverse environments - Buttiauxella selenatireducens (part 2 of 2)
KEGG pathway bsel01120
Organism: Buttiauxella selenatireducens (Prokaryotes > Bacteria > Enterobacteria > Buttiauxella)
The steps and any description are KEGG's general ones. This genome's genes are matched to them by orthology.
Only part of this genome's gene assignments is listed here.

Further reactions:
* (S)-Malate <=> Glyoxylate. (S)-Malate + CoA <=> Acetyl-CoA + H2O + Glyoxylate (R00472, EC 2.3.3.9). Catalysed by malate synthase: aceB (RHD99_22425).
* Pyruvate <=> Phosphoenolpyruvate. ATP + Pyruvate <=> ADP + Phosphoenolpyruvate (R00200, EC 2.7.1.40). Catalysed by pyruvate kinase: pyk (RHD99_09890), pykF (RHD99_14060).
* Phosphoenolpyruvate <=> 3-Phosphonopyruvate (R00661, EC 5.4.2.9). Catalysed by phosphoenolpyruvate phosphomutase: aepX (RHD99_08490).
* 3-Phosphonopyruvate <=> Phosphonoacetaldehyde. 3-Phosphonopyruvate <=> Phosphonoacetaldehyde + CO2 (R04053, EC 4.1.1.82). Catalysed by phosphonopyruvate decarboxylase: aepY (RHD99_08495).
* Pyruvate <=> Acetyl-CoA. Pyruvate + CoA + NAD+ <=> Acetyl-CoA + CO2 + NADH + H+ (R00209, EC 1.2.1.104). Catalysed by pyruvate dehydrogenase E1 component: aceE (RHD99_19950); dihydrolipoyl dehydrogenase: lpdA (RHD99_19940); pyruvate dehydrogenase E2 component (dihydrolipoyllysine-residue acetyltransferase): aceF (RHD99_19945).
* Pyruvate <=> Acetyl-CoA. Acetyl-CoA + Formate <=> CoA + Pyruvate (R00212, EC 2.3.1.54). Catalysed by formate C-acetyltransferase: pflB (RHD99_03650), pflB (RHD99_16535).
* (S)-3-Hydroxybutanoyl-CoA <=> Acetoacetyl-CoA. (S)-3-Hydroxybutanoyl-CoA + NADP+ <=> Acetoacetyl-CoA + NADPH + H+ (R01976, EC 1.1.1.157). Catalysed by 3-hydroxybutyryl-CoA dehydrogenase: paaH.
* 4-Methylcatechol <=> 3-Methyl-cis,cis-hexadienedioate. 4-Methylcatechol + Oxygen <=> 3-Methyl-cis,cis-hexadienedioate (R05299, EC 1.13.11.1). Catalysed by catechol 1,2-dioxygenase: catA.
* L-Glutamate <=> L-Glutamine. 2 L-Glutamate + NADP+ <=> L-Glutamine + 2-Oxoglutarate + NADPH + H+ (R00114, EC 1.4.1.13). Catalysed by glutamate synthase (NADPH) large chain: gltB.
* 2-Oxoglutarate <=> Succinyl-CoA. 2-Oxoglutarate + CoA + NAD+ <=> Succinyl-CoA + CO2 + NADH + H+ (R08549, EC 1.2.1.105). Catalysed by 2-oxoglutarate dehydrogenase E1 component: sucA (RHD99_07020); dihydrolipoyl dehydrogenase: lpdA; 2-oxoglutarate dehydrogenase E2 component (dihydrolipoamide succinyltransferase): odhB (RHD99_07025).
* L-Glutamate <=> 4-Aminobutanoate. L-Glutamate <=> 4-Aminobutanoate + CO2 (R00261, EC 4.1.1.15). Catalysed by glutamate decarboxylase: RHD99_21915.
* 4-Aminobutanoate <=> Succinate semialdehyde. 4-Aminobutanoate + 2-Oxoglutarate <=> Succinate semialdehyde + L-Glutamate (R01648, EC 2.6.1.19). Catalysed by 4-aminobutyrate aminotransferase: puuE (RHD99_10385); 4-aminobutyrate aminotransferase / (S)-3-amino-2-methylpropionate transaminase / 5-aminovalerate transaminase: gabT.
* L-Glutamate <=> L-Glutamyl-tRNA(Glu). tRNA(Glu) + L-Glutamate + ATP <=> L-Glutamyl-tRNA(Glu) + Diphosphate + AMP (R05578, EC 6.1.1.17). Catalysed by glutamyl-tRNA synthetase: gltX (RHD99_06245).
* L-Glutamyl-tRNA(Glu) <=> (S)-4-Amino-5-oxopentanoate. L-Glutamyl-tRNA(Glu) + NADPH + H+ <=> (S)-4-Amino-5-oxopentanoate + tRNA(Glu) + NADP+ (R04109, EC 1.2.1.70). Catalysed by glutamyl-tRNA reductase: hemA (RHD99_13210).
* (S)-4-Amino-5-oxopentanoate <=> 5-Aminolevulinate. 5-Aminolevulinate <=> (S)-4-Amino-5-oxopentanoate (R02272, EC 5.4.3.8). Catalysed by glutamate-1-semialdehyde 2,1-aminomutase: hemL (RHD99_19795).
* 5-Aminolevulinate <=> Porphobilinogen. 2 5-Aminolevulinate <=> Porphobilinogen + 2 H2O (R00036, EC 4.2.1.24). Catalysed by porphobilinogen synthase: hemB (RHD99_22705).
* Porphobilinogen <=> Hydroxymethylbilane. 4 Porphobilinogen + H2O <=> Hydroxymethylbilane + 4 Ammonia (R00084, EC 2.5.1.61). Catalysed by hydroxymethylbilane synthase: hemC (RHD99_22900).
* Hydroxymethylbilane <=> Uroporphyrinogen III. Hydroxymethylbilane <=> Uroporphyrinogen III + H2O (R03165, EC 4.2.1.75). Catalysed by uroporphyrinogen-III synthase: hemD (RHD99_22905).
* Uroporphyrinogen III <=> Precorrin 2. 2 S-Adenosyl-L-methionine + Uroporphyrinogen III <=> 2 S-Adenosyl-L-homocysteine + Precorrin 2 (R03194, EC 2.1.1.107). Catalysed by uroporphyrin-III C-methyltransferase / precorrin-2 dehydrogenase / sirohydrochlorin ferrochelatase: cysG (RHD99_01650); uroporphyrin-III C-methyltransferase: cobA (RHD99_04830); uroporphyrin-III C-methyltransferase: hemX (RHD99_22910).
* Precorrin 2 <=> Sirohydrochlorin. Precorrin 2 + NAD+ <=> Sirohydrochlorin + NADH + H+ (R03947, EC 1.3.1.76). Catalysed by uroporphyrin-III C-methyltransferase / precorrin-2 dehydrogenase / sirohydrochlorin ferrochelatase: cysG.
* Isocitrate <=> Glyoxylate. Isocitrate <=> Succinate + Glyoxylate (R00479, EC 4.1.3.1). Catalysed by isocitrate/methylisocitrate lyase: aceA (RHD99_22420).
* 3-Phospho-D-glycerate <=> 3-Phosphonooxypyruvate. 3-Phospho-D-glycerate + NAD+ <=> 3-Phosphonooxypyruvate + NADH + H+ (R01513, EC 1.1.1.95). Catalysed by D-3-phosphoglycerate dehydrogenase / 2-oxoglutarate reductase: serA (RHD99_03680).
* Glycerone phosphate <=> Methylglyoxal. Glycerone phosphate <=> Methylglyoxal + Orthophosphate (R01016, EC 4.2.3.3). Catalysed by methylglyoxal synthase: mgsA (RHD99_16270).
* D-Ribose 5-phosphate <=> 5-Phospho-alpha-D-ribose 1-diphosphate. ATP + D-Ribose 5-phosphate <=> AMP + 5-Phospho-alpha-D-ribose 1-diphosphate (R01049, EC 2.7.6.1). Catalysed by ribose-phosphate pyrophosphokinase: prs (RHD99_13225).
* L-Serine <=> O-Acetyl-L-serine. L-Serine + Acetyl-CoA <=> O-Acetyl-L-serine + CoA (R00586, EC 2.3.1.30). Catalysed by serine O-acetyltransferase: cysE (RHD99_23375).
* Hydrogen sulfide + O-Acetyl-L-serine <=> Acetate + L-Cysteine. O-Acetyl-L-serine + Hydrogen sulfide <=> L-Cysteine + Acetate (R00897, EC 2.5.1.47). Catalysed by cysteine synthase: RHD99_18865.
* L-Serine <=> 5,10-Methylenetetrahydromethanopterin. L-Serine + 5,6,7,8-Tetrahydromethanopterin <=> 5,10-Methylenetetrahydromethanopterin + Glycine + H2O (R09099, EC 2.1.2.1). Catalysed by glycine hydroxymethyltransferase: glyA.
* 2-Phospho-D-glycerate <=> 3-Phospho-D-glycerate (R01518, EC 5.4.2.11, 5.4.2.12). Catalysed by 2,3-bisphosphoglycerate-dependent phosphoglycerate mutase: gpmA (RHD99_07170); 2,3-bisphosphoglycerate-independent phosphoglycerate mutase: gpmM (RHD99_23400); 2,3-bisphosphoglycerate-dependent phosphoglycerate mutase: gpmB (RHD99_03095).
* alpha-D-Glucose 6-phosphate <=> beta-D-Fructose 6-phosphate (R02740, EC 5.3.1.9). Catalysed by glucose-6-phosphate isomerase: pgi.
* 3,4-Dihydroxybenzoate <=> 3-Carboxy-cis,cis-muconate. 3,4-Dihydroxybenzoate + Oxygen <=> 3-Carboxy-cis,cis-muconate (R01631, EC 1.13.11.3). Catalysed by protocatechuate 3,4-dioxygenase, alpha subunit: pcaG (RHD99_12590); protocatechuate 3,4-dioxygenase, beta subunit: pcaH (RHD99_12585).
* Formate <=> CO2. Formate + NAD+ <=> H+ + CO2 + NADH (R00519, EC 1.17.1.9). Catalysed by formate dehydrogenase major subunit: fdnG (RHD99_01305); formate dehydrogenase iron-sulfur subunit: fdxH (RHD99_01310); formate dehydrogenase subunit gamma: fdoI (RHD99_01315).
* 4-Hydroxybenzoate <=> 3,4-Dihydroxybenzoate. 4-Hydroxybenzoate + Oxygen + NADPH + H+ <=> 3,4-Dihydroxybenzoate + NADP+ + H2O (R01298, EC 1.14.13.2). Catalysed by p-hydroxybenzoate 3-monooxygenase: pobA (RHD99_02920).
* S-(Hydroxymethyl)glutathione <=> S-Formylglutathione. S-(Hydroxymethyl)glutathione + NAD+ <=> S-Formylglutathione + NADH + H+ (R06983, EC 1.1.1.284). Catalysed by S-(hydroxymethyl)glutathione dehydrogenase / alcohol dehydrogenase: RHD99_11390.
* S-Formylglutathione <=> Formate. S-Formylglutathione + H2O <=> Formate + Glutathione (R00527, EC 3.1.2.12). Catalysed by S-formylglutathione hydrolase: fghA (RHD99_07465).
* D-Gluconic acid <=> 6-Phospho-D-gluconate. ATP + D-Gluconic acid <=> ADP + 6-Phospho-D-gluconate (R01737, EC 2.7.1.12). Catalysed by gluconokinase: gntK (RHD99_00720).
* D-Gluconic acid <=> 2-Keto-D-gluconic acid. D-Gluconic acid + NADP+ <=> 2-Keto-D-gluconic acid + NADPH + H+ (R01739, EC 1.1.1.215). Catalysed by glyoxylate/hydroxypyruvate/2-ketogluconate reductase: ghrB.
* 2-Dehydro-3-deoxy-D-gluconate <=> (4S)-4,6-Dihydroxy-2,5-dioxohexanoate. 2-Dehydro-3-deoxy-D-gluconate + NAD+ <=> (4S)-4,6-Dihydroxy-2,5-dioxohexanoate + NADH + H+ (R01542, EC 1.1.1.127). Catalysed by 2-dehydro-3-deoxy-D-gluconate 5-dehydrogenase: kduD (RHD99_04000), kduD (RHD99_14405).
* L-Aspartate 4-semialdehyde <=> (2S,4S)-4-Hydroxy-2,3,4,5-tetrahydrodipicolinate. L-Aspartate 4-semialdehyde + Pyruvate <=> (2S,4S)-4-Hydroxy-2,3,4,5-tetrahydrodipicolinate + H2O (R10147, EC 4.3.3.7). Catalysed by 4-hydroxy-tetrahydrodipicolinate synthase: dapA (RHD99_05990).
* L-2,4-Diaminobutanoate <=> 1,3-Diaminopropane. L-2,4-Diaminobutanoate <=> 1,3-Diaminopropane + CO2 (R07650, EC 4.1.1.86). Catalysed by L-2,4-diaminobutyrate decarboxylase: RHD99_12260.
* 3-Hydroxypimeloyl-CoA <=> 3-Oxopimeloyl-CoA. 3-Hydroxypimeloyl-CoA + NAD+ <=> 3-Oxopimeloyl-CoA + NADH + H+ (R05305, EC 1.1.1.35). Catalysed by 3-hydroxyacyl-CoA dehydrogenase / enoyl-CoA hydratase / 3-hydroxybutyryl-CoA epimerase: fadJ; 3-hydroxyacyl-CoA dehydrogenase / enoyl-CoA hydratase / 3-hydroxybutyryl-CoA epimerase / enoyl-CoA isomerase: fadB.
* 3-Oxopimeloyl-CoA <=> Glutaryl-CoA. 3-Oxopimeloyl-CoA + CoA <=> Glutaryl-CoA + Acetyl-CoA (R05586, EC 2.3.1.16). Catalysed by acetyl-CoA acyltransferase: fadA.
* 5-Hydroxyisourate <=> 5-Hydroxy-2-oxo-4-ureido-2,5-dihydro-1H-imidazole-5-carboxylate. 5-Hydroxyisourate + H2O <=> 5-Hydroxy-2-oxo-4-ureido-2,5-dihydro-1H-imidazole-5-carboxylate (R06601, EC 3.5.2.17). Catalysed by 5-hydroxyisourate hydrolase: uraH (RHD99_19430).
* 5-Hydroxy-2-oxo-4-ureido-2,5-dihydro-1H-imidazole-5-carboxylate <=> (S)-Allantoin. 5-Hydroxy-2-oxo-4-ureido-2,5-dihydro-1H-imidazole-5-carboxylate <=> (S)-Allantoin + CO2 (R06604, EC 4.1.1.97). Catalysed by 2-oxo-4-hydroxy-4-carboxy-5-ureidoimidazoline decarboxylase: uraD (RHD99_19435).
* (S)-Allantoin <=> Allantoate. (S)-Allantoin + H2O <=> Allantoate (R02425, EC 3.5.2.5). Catalysed by allantoinase: puuE (RHD99_19475).
* Ammonia <=> L-Glutamine. ATP + L-Glutamate + Ammonia <=> ADP + Orthophosphate + L-Glutamine (R00253, EC 6.3.1.2). Catalysed by glutamine synthetase: glnA (RHD99_23635).
* Urate <=> 5-Hydroxyisourate. Urate + NADH + H+ + Oxygen <=> 5-Hydroxyisourate + NAD+ + H2O (R09514, EC 1.14.13.113). Catalysed by FAD-dependent urate hydroxylase: hpxO (RHD99_12525).
* Dimethyl sulfide <=> Dimethyl sulfoxide. Dimethyl sulfide + Menaquinone + H2O <=> Dimethyl sulfoxide + Menaquinol (R09501, EC 1.8.5.3). Catalysed by anaerobic dimethyl sulfoxide reductase subunit A: dmsA (RHD99_16560).
* 3'-Phosphoadenylyl sulfate <=> Adenylyl sulfate. 3'-Phosphoadenylyl sulfate + H2O <=> Adenylyl sulfate + Orthophosphate (R00508, EC 3.1.3.7). Catalysed by 3'(2'), 5'-bisphosphate nucleotidase: cysQ (RHD99_21275).
* O-Succinyl-L-homoserine + Hydrogen sulfide <=> L-Homocysteine + Succinate (R01288, EC 2.5.1.48). Catalysed by cystathionine gamma-synthase: metB (RHD99_23245).
* Thiosulfate <=> Sulfite. Thiosulfate + Cyanide ion <=> Sulfite + Thiocyanate (R01931, EC 2.8.1.1). Catalysed by thiosulfate/3-mercaptopyruvate sulfurtransferase: sseA (RHD99_05805); thiosulfate sulfurtransferase: glpE (RHD99_01435).
* Thiosulfate <=> Tetrathionate. Tetrathionate + 2 e- <=> 2 Thiosulfate (R10150). Catalysed by tetrathionate reductase subunit A: ttrA (RHD99_09130); tetrathionate reductase subunit B: ttrB (RHD99_09140); tetrathionate reductase subunit C: ttrC (RHD99_09135).
* Carbamoyl phosphate <=> Ammonia + CO2. ATP + Ammonia + HCO3- <=> ADP + Carbamoyl phosphate + H2O (R00150, EC 2.7.2.2). Catalysed by carbamate kinase: arcC (RHD99_22780).
* D-Glucose 1-phosphate <=> UDP-glucose. UTP + D-Glucose 1-phosphate <=> Diphosphate + UDP-glucose (R00289, EC 2.7.7.9). Catalysed by UTP--glucose-1-phosphate uridylyltransferase: galF (RHD99_08050), galU (RHD99_13045).
* O-Phospho-L-serine <=> L-Serine. O-Phospho-L-serine + H2O <=> L-Serine + Orthophosphate (R00582, EC 3.1.3.3). Catalysed by phosphoserine phosphatase: serB (RHD99_03060).
* (R)-Lactate <=> Pyruvate. (R)-Lactate + NAD+ <=> Pyruvate + NADH + H+ (R00704, EC 1.1.1.28). Catalysed by D-lactate dehydrogenase (quinone): dld (RHD99_17025).
* Ethanol <=> Acetaldehyde. Ethanol + NAD+ <=> Acetaldehyde + NADH + H+ (R00754, EC 1.1.1.1). Catalysed by S-(hydroxymethyl)glutathione dehydrogenase / alcohol dehydrogenase: RHD99_11390; acetaldehyde dehydrogenase / alcohol dehydrogenase: adhE; alcohol dehydrogenase, propanol-preferring: adhP (RHD99_04365).
* D-Fructose 1-phosphate <=> Glycerone phosphate. D-Fructose 1-phosphate <=> Glycerone phosphate + D-Glyceraldehyde (R02568, EC 4.1.2.13). Catalysed by fructose-bisphosphate aldolase, class II: RHD99_22070; fructose-bisphosphate aldolase, class I: fbaB.
* D-Glucose 1-phosphate <=> alpha-D-Glucose. D-Glucose 1-phosphate + H2O <=> alpha-D-Glucose + Orthophosphate (R00947, EC 3.1.3.10). Catalysed by glucose-1-phosphatase: agp (RHD99_15785); glucose-1-phosphatase: yihX (RHD99_23625).
* alpha-D-Glucose <=> beta-D-Glucose (R01602, EC 5.1.3.3). Catalysed by aldose 1-epimerase: galM (RHD99_07175).
* beta-D-Glucose <=> beta-D-Glucose 6-phosphate. ATP + beta-D-Glucose <=> ADP + beta-D-Glucose 6-phosphate (R01600, EC 2.7.1.2). Catalysed by glucokinase: glk (RHD99_06310).
* alpha-D-Glucose <=> alpha-D-Glucose 6-phosphate. ATP + alpha-D-Glucose <=> ADP + alpha-D-Glucose 6-phosphate (R01786, EC 2.7.1.2). Catalysed by glucokinase: glk.
* D-Glucose 1-phosphate <=> alpha-D-Glucose 6-phosphate (R00959, EC 5.4.2.2). Catalysed by phosphoglucomutase: pgm (RHD99_17550).
* Butanal <=> Butanoyl-CoA. Butanal + CoA + NAD+ <=> Butanoyl-CoA + NADH + H+ (R01172, EC 1.2.1.10). Catalysed by acetaldehyde dehydrogenase / alcohol dehydrogenase: adhE.
* myo-Inositol <=> 2,4,6/3,5-Pentahydroxycyclohexanone. myo-Inositol + NAD+ <=> 2,4,6/3,5-Pentahydroxycyclohexanone + NADH + H+ (R01183, EC 1.1.1.18). Catalysed by myo-inositol 2-dehydrogenase / D-chiro-inositol 1-dehydrogenase: iolG (RHD99_16135).
* 2,4,6/3,5-Pentahydroxycyclohexanone <=> 3D-3,5/4-Trihydroxycyclohexane-1,2-dione. 2,4,6/3,5-Pentahydroxycyclohexanone <=> 3D-3,5/4-Trihydroxycyclohexane-1,2-dione + H2O (R02782, EC 4.2.1.44). Catalysed by inosose dehydratase: iolE (RHD99_16105).
* 2-Deoxy-5-keto-D-gluconic acid <=> 2-Deoxy-5-keto-D-gluconic acid 6-phosphate. 2-Deoxy-5-keto-D-gluconic acid + ATP <=> 2-Deoxy-5-keto-D-gluconic acid 6-phosphate + ADP (R05661, EC 2.7.1.92). Catalysed by 5-dehydro-2-deoxygluconokinase: iolC (RHD99_16110).
* Benzoyl phosphate <=> Benzoate. Benzoyl phosphate + H2O <=> Benzoate + Orthophosphate (R01421, EC 3.6.1.7). Catalysed by acylphosphatase: yccX (RHD99_16245).
* D-Glucuronate <=> D-Fructuronate (R01482, EC 5.3.1.12). Catalysed by glucuronate isomerase: uxaC.
* Pyridoxamine <=> Pyridoxal. Pyridoxamine + H2O + Oxygen <=> Pyridoxal + Ammonia + Hydrogen peroxide (R01710, EC 1.4.3.5). Catalysed by pyridoxamine 5'-phosphate oxidase: pdxH (RHD99_10615).
* Pyridoxine <=> Pyridoxal. Pyridoxine + Oxygen <=> Pyridoxal + Hydrogen peroxide (R01711, EC 1.4.3.5). Catalysed by pyridoxamine 5'-phosphate oxidase: pdxH.
* L-Homoserine <=> O-Phospho-L-homoserine. ATP + L-Homoserine <=> ADP + O-Phospho-L-homoserine (R01771, EC 2.7.1.39). Catalysed by homoserine kinase: thrB (RHD99_03150).
* O-Phospho-L-homoserine <=> L-Threonine. O-Phospho-L-homoserine + H2O <=> L-Threonine + Orthophosphate (R01466, EC 4.2.3.1). Catalysed by threonine synthase: thrC (RHD99_03155).
* L-Threonine <=> Glycine. L-Threonine <=> Glycine + Acetaldehyde (R00751, EC 4.1.2.48). Catalysed by threonine aldolase: ltaE (RHD99_16680).
* L-Homoserine <=> L-Aspartate 4-semialdehyde. L-Homoserine + NAD+ <=> L-Aspartate 4-semialdehyde + NADH + H+ (R01773, EC 1.1.1.3). Catalysed by bifunctional aspartokinase / homoserine dehydrogenase 1: thrA.
* L-Homoserine <=> L-Aspartate 4-semialdehyde. L-Homoserine + NADP+ <=> L-Aspartate 4-semialdehyde + NADPH + H+ (R01775, EC 1.1.1.3). Catalysed by bifunctional aspartokinase / homoserine dehydrogenase 1: thrA.
* L-Homoserine <=> O-Succinyl-L-homoserine. Succinyl-CoA + L-Homoserine <=> CoA + O-Succinyl-L-homoserine (R01777, EC 2.3.1.46). Catalysed by homoserine O-succinyltransferase/O-acetyltransferase: metA (RHD99_22430).
* Pectin <=> Pectate. Pectin + n H2O <=> n Methanol + Pectate (R02362, EC 3.1.1.11). Catalysed by pectinesterase: RHD99_17260.
* L-Rhamnulose <=> L-Rhamnulose 1-phosphate. ATP + L-Rhamnulose <=> ADP + L-Rhamnulose 1-phosphate (R03014, EC 2.7.1.5). Catalysed by rhamnulokinase: rhaB (RHD99_01210).
* L-Rhamnulose 1-phosphate <=> (S)-Lactaldehyde + Glycerone phosphate. L-Rhamnulose 1-phosphate <=> Glycerone phosphate + (S)-Lactaldehyde (R02263, EC 4.1.2.19). Catalysed by rhamnulose-1-phosphate aldolase: rhaD (RHD99_01220).
* N-Succinyl-LL-2,6-diaminoheptanedioate <=> LL-2,6-Diaminoheptanedioate. N-Succinyl-LL-2,6-diaminoheptanedioate + H2O <=> Succinate + LL-2,6-Diaminoheptanedioate (R02734, EC 3.5.1.18). Catalysed by succinyl-diaminopimelate desuccinylase: dapE (RHD99_06025).
* LL-2,6-Diaminoheptanedioate <=> meso-2,6-Diaminoheptanedioate (R02735, EC 5.1.1.7). Catalysed by diaminopimelate epimerase: dapF (RHD99_22880).
* meso-2,6-Diaminoheptanedioate <=> L-Lysine. meso-2,6-Diaminoheptanedioate <=> L-Lysine + CO2 (R00451, EC 4.1.1.20). Catalysed by diaminopimelate decarboxylase: lysA (RHD99_04045).
* 2-Carboxy-2,5-dihydro-5-oxofuran-2-acetate <=> 2-Oxo-2,3-dihydrofuran-5-acetate. 2-Carboxy-2,5-dihydro-5-oxofuran-2-acetate <=> 2-Oxo-2,3-dihydrofuran-5-acetate + CO2 (R03470, EC 4.1.1.44). Catalysed by 4-carboxymuconolactone decarboxylase: pcaC (RHD99_12630).
* 7-Methyl-3-oxo-6-octenoyl-CoA <=> 5-Methylhex-4-enoyl-CoA + Acetyl-CoA. 7-Methyl-3-oxo-6-octenoyl-CoA + CoA <=> 5-Methylhex-4-enoyl-CoA + Acetyl-CoA (R08091, EC 2.3.1.16). Catalysed by acetyl-CoA acyltransferase: fadA.
* (2E)-5-Methylhexa-2,4-dienoyl-CoA <=> 3-Hydroxy-5-methylhex-4-enoyl-CoA. (2E)-5-Methylhexa-2,4-dienoyl-CoA + H2O <=> 3-Hydroxy-5-methylhex-4-enoyl-CoA (R08093, EC 4.2.1.17). Catalysed by enoyl-CoA hydratase: paaF; 3-hydroxyacyl-CoA dehydrogenase / enoyl-CoA hydratase / 3-hydroxybutyryl-CoA epimerase: fadJ; 3-hydroxyacyl-CoA dehydrogenase / enoyl-CoA hydratase / 3-hydroxybutyryl-CoA epimerase / enoyl-CoA isomerase: fadB.
* 3-Hydroxy-5-methylhex-4-enoyl-CoA <=> 5-Methyl-3-oxo-4-hexenoyl-CoA. 3-Hydroxy-5-methylhex-4-enoyl-CoA + NAD+ <=> 5-Methyl-3-oxo-4-hexenoyl-CoA + NADH + H+ (R08094, EC 1.1.1.35). Catalysed by 3-hydroxyacyl-CoA dehydrogenase / enoyl-CoA hydratase / 3-hydroxybutyryl-CoA epimerase: fadJ; 3-hydroxyacyl-CoA dehydrogenase / enoyl-CoA hydratase / 3-hydroxybutyryl-CoA epimerase / enoyl-CoA isomerase: fadB.
* 5-Methyl-3-oxo-4-hexenoyl-CoA <=> 3-Methylcrotonyl-CoA. 5-Methyl-3-oxo-4-hexenoyl-CoA + CoA <=> 3-Methylcrotonyl-CoA + Acetyl-CoA (R08095, EC 2.3.1.16). Catalysed by acetyl-CoA acyltransferase: fadA.
* O-Phospho-L-serine <=> 3-Phosphonooxypyruvate. O-Phospho-L-serine + 2-Oxoglutarate <=> 3-Phosphonooxypyruvate + L-Glutamate (R04173, EC 2.6.1.52). Catalysed by phosphoserine aminotransferase: serC (RHD99_16515).
* 2,3,4,5-Tetrahydrodipicolinate <=> (2S,4S)-4-Hydroxy-2,3,4,5-tetrahydrodipicolinate. 2,3,4,5-Tetrahydrodipicolinate + NAD+ + H2O <=> (2S,4S)-4-Hydroxy-2,3,4,5-tetrahydrodipicolinate + NADH + H+ (R04198, EC 1.17.1.8). Catalysed by 4-hydroxy-tetrahydrodipicolinate reductase: dapB (RHD99_03340).
* 2,3,4,5-Tetrahydrodipicolinate <=> (2S,4S)-4-Hydroxy-2,3,4,5-tetrahydrodipicolinate. 2,3,4,5-Tetrahydrodipicolinate + NADP+ + H2O <=> (2S,4S)-4-Hydroxy-2,3,4,5-tetrahydrodipicolinate + NADPH + H+ (R04199, EC 1.17.1.8). Catalysed by 4-hydroxy-tetrahydrodipicolinate reductase: dapB.
* 2,3,4,5-Tetrahydrodipicolinate <=> N-Succinyl-2-L-amino-6-oxoheptanedioate. Succinyl-CoA + 2,3,4,5-Tetrahydrodipicolinate + H2O <=> CoA + N-Succinyl-2-L-amino-6-oxoheptanedioate (R04365, EC 2.3.1.117). Catalysed by 2,3,4,5-tetrahydropyridine-2,6-dicarboxylate N-succinyltransferase: dapD (RHD99_19745).
* trans-3-Chloro-2-propene-1-ol <=> trans-3-Chloroallyl aldehyde. trans-3-Chloro-2-propene-1-ol + NAD+ <=> trans-3-Chloroallyl aldehyde + NADH + H+ (R05233, EC 1.1.1.1). Catalysed by S-(hydroxymethyl)glutathione dehydrogenase / alcohol dehydrogenase: RHD99_11390; acetaldehyde dehydrogenase / alcohol dehydrogenase: adhE; alcohol dehydrogenase, propanol-preferring: adhP.
* cis-3-Chloro-2-propene-1-ol <=> cis-3-Chloroallyl aldehyde. cis-3-Chloro-2-propene-1-ol + NAD+ <=> cis-3-Chloroallyl aldehyde + NADH + H+ (R05234, EC 1.1.1.1). Catalysed by S-(hydroxymethyl)glutathione dehydrogenase / alcohol dehydrogenase: RHD99_11390; acetaldehyde dehydrogenase / alcohol dehydrogenase: adhE; alcohol dehydrogenase, propanol-preferring: adhP.
* Benzoylacetyl-CoA <=> Benzoyl-CoA. Benzoylacetyl-CoA + CoA <=> Benzoyl-CoA + Acetyl-CoA (R05506, EC 2.3.1.16). Catalysed by acetyl-CoA acyltransferase: fadA.
* 4-Chlorocatechol <=> 3-Chloro-cis,cis-muconate. 4-Chlorocatechol + Oxygen <=> 3-Chloro-cis,cis-muconate (R04258, EC 1.13.11.1). Catalysed by catechol 1,2-dioxygenase: catA.
* Urea-1-carboxylate <=> CO2. Urea-1-carboxylate + H2O <=> 2 CO2 + 2 Ammonia (R00005, EC 3.5.1.54). Catalysed by allophanate hydrolase: atzF (RHD99_12095).
* 1-Hydroxymethylnaphthalene <=> 1-Naphthaldehyde. 1-Hydroxymethylnaphthalene + NAD+ <=> 1-Naphthaldehyde + NADH + H+ (R06917, EC 1.1.1.1). Catalysed by S-(hydroxymethyl)glutathione dehydrogenase / alcohol dehydrogenase: RHD99_11390; acetaldehyde dehydrogenase / alcohol dehydrogenase: adhE; alcohol dehydrogenase, propanol-preferring: adhP.
* (2-Naphthyl)methanol <=> 2-Naphthaldehyde. (2-Naphthyl)methanol + NAD+ <=> 2-Naphthaldehyde + NADH + H+ (R06927, EC 1.1.1.1). Catalysed by S-(hydroxymethyl)glutathione dehydrogenase / alcohol dehydrogenase: RHD99_11390; acetaldehyde dehydrogenase / alcohol dehydrogenase: adhE; alcohol dehydrogenase, propanol-preferring: adhP.
* Trinitrotoluene <=> 4-Hydroxylamino-2,6-dinitrotoluene. Trinitrotoluene + 2 NADPH + 2 H+ <=> 4-Hydroxylamino-2,6-dinitrotoluene + 2 NADP+ + H2O (R08014, EC 1.-.-.-). Catalysed by nitroreductase: nfsA (RHD99_16795); nitroreductase / dihydropteridine reductase: nfsB (RHD99_08600); N-ethylmaleimide reductase: RHD99_10550, RHD99_11835.
* Trinitrotoluene <=> 4-Hydroxylamino-2,6-dinitrotoluene. Trinitrotoluene + 2 NADH + 2 H+ <=> 4-Hydroxylamino-2,6-dinitrotoluene + 2 NAD+ + H2O (R08017, EC 1.-.-.-). Catalysed by nitroreductase: nfsA; nitroreductase / dihydropteridine reductase: nfsB; N-ethylmaleimide reductase: RHD99_10550, RHD99_11835.
* Trinitrotoluene <=> 2-Hydroxylamino-4,6-dinitrotoluene. Trinitrotoluene + 2 NADH + 2 H+ <=> 2-Hydroxylamino-4,6-dinitrotoluene + 2 NAD+ + H2O (R08042, EC 1.-.-.-). Catalysed by nitroreductase: nfsA; nitroreductase / dihydropteridine reductase: nfsB; N-ethylmaleimide reductase: RHD99_10550, RHD99_11835.
* 3-Fluorocatechol <=> 2-Fluoro-cis,cis-muconate. 3-Fluorocatechol + Oxygen <=> 2-Fluoro-cis,cis-muconate (R08114, EC 1.13.11.1). Catalysed by catechol 1,2-dioxygenase: catA.
* 4-Fluorocatechol <=> 3-Fluoro-cis,cis-muconate. 4-Fluorocatechol + Oxygen <=> 3-Fluoro-cis,cis-muconate (R08115, EC 1.13.11.1). Catalysed by catechol 1,2-dioxygenase: catA.
* Tetrachlorocatechol <=> Tetrachloro-cis,cis-muconate. Tetrachlorocatechol + Oxygen <=> Tetrachloro-cis,cis-muconate (R09134, EC 1.13.11.1). Catalysed by catechol 1,2-dioxygenase: catA.
* 1D-chiro-Inositol <=> 1-Keto-D-chiro-inositol. 1D-chiro-Inositol + NAD+ <=> 1-Keto-D-chiro-inositol + NADH + H+ (R09951, EC 1.1.1.369). Catalysed by myo-inositol 2-dehydrogenase / D-chiro-inositol 1-dehydrogenase: iolG.
* Methanesulfonic acid <=> Sulfite. Methanesulfonic acid + Reduced FMN + Oxygen <=> FMN + Sulfite + H2O + Formaldehyde (R10206, EC 1.14.14.34, 1.14.14.5). Catalysed by FMN reductase: ssuE (RHD99_16365); alkanesulfonate monooxygenase: ssuD (RHD99_16375).
* 3,24-Dioxocholest-4-en-26-oyl-CoA <=> 3-Oxochol-4-en-24-oyl-CoA. 3,24-Dioxocholest-4-en-26-oyl-CoA + CoA <=> 3-Oxochol-4-en-24-oyl-CoA + Propanoyl-CoA (R13467, EC 2.3.1.16). Catalysed by acetyl-CoA acyltransferase: fadA.
* 3,22-Dioxochol-4-en-24-oyl-CoA <=> 3-Oxopregnene-20-carboxyl-CoA. 3,22-Dioxochol-4-en-24-oyl-CoA + CoA <=> 3-Oxopregnene-20-carboxyl-CoA + Acetyl-CoA (R13471, EC 2.3.1.16). Catalysed by acetyl-CoA acyltransferase: fadA.
* 3-[(3aS,4S,5R,7aS)-5-Hydroxy-7a-methyl-1-oxooctahydro-1H-inden-4-yl]-3-oxopropanoyl-CoA <=> (3aS,4S,5R,7aS)-5-Hydroxy-7a-methyl-1-oxooctahydro-1H-indene-4-carboxyl-CoA + Acetyl-CoA. 3-[(3aS,4S,5R,7aS)-5-Hydroxy-7a-methyl-1-oxooctahydro-1H-inden-4-yl]-3-oxopropanoyl-CoA + CoA <=> (3aS,4S,5R,7aS)-5-Hydroxy-7a-methyl-1-oxooctahydro-1H-indene-4-carboxyl-CoA + Acetyl-CoA (R13479, EC 2.3.1.16). Catalysed by acetyl-CoA acyltransferase: fadA.
* 9-Carboxy-6-methyl-3,7-dioxononanoyl-CoA <=> 7-Carboxy-4-methyl-5-oxoheptanoyl-CoA. 9-Carboxy-6-methyl-3,7-dioxononanoyl-CoA + CoA <=> 7-Carboxy-4-methyl-5-oxoheptanoyl-CoA + Acetyl-CoA (R13483, EC 2.3.1.16). Catalysed by acetyl-CoA acyltransferase: fadA.

Other genes on the map:
* fdx (RHD99_05780): ferredoxin, 2Fe-2S [K04755]

Modules complete in this genome:
* Pentose phosphate pathway, non-oxidative phase, fructose-6P => ribose-5P (M00007)
* Entner-Doudoroff pathway, glucose-6P => glyceraldehyde-3P + pyruvate (M00008)
* Assimilatory sulfate reduction, sulfate => H2S (M00176)
* Ascorbate degradation, ascorbate => D-xylulose-5P (M00550)
* Dissimilatory nitrate reduction, nitrate => ammonia (M00530)
* Catechol ortho-cleavage, catechol => 3-oxoadipate (M00568)
* Phosphate acetyltransferase-acetate kinase pathway, acetyl-CoA => acetate (M00579)
* CAM (Crassulacean acid metabolism), dark (M00168)
* Phenylacetate degradation, phenylaxetate => acetyl-CoA/succinyl-CoA (M00878)
* Lysine degradation, bacteria, L-lysine => succinate (M00956)
